Exchange and demand reactions in Prevotella sp. RUG457 & sp. RUG782 & sp. CAG:386 (metagenomic species pangenome msp_0084)
Subsystem of Gut microbiome atlas model msp_0084, a genome-scale metabolic model of Prevotella sp. RUG457 & sp. RUG782 & sp. CAG:386 (metagenomic species pangenome msp_0084). It holds 148 reactions.

Boundary reactions, boundary, both ways: Cl-; Cu2+; Mg; Ca2+; H2O; H2; Fe2+; fe3; L-Alanine; L-Arginine; L-Asparagine; L-Aspartate; L-Cysteine; L-Glutamate; L-Glutamine; L-Histidine; L-Isoleucine; L-Leucine; L-Lysine; L-Methionine; L-Phenylalanine; L-Threonine; L-Tryptophan; L-Tyrosine; L-Valine; Glycine; L-Proline; Mn2+; Co2+; Folate; H+; Zn2+; L-Serine.
Boundary reactions, boundary, enters the system: Sulfate; Phosphate; D-Glucose; Adenosine; AMP; Deoxyadenosine; Deoxycytidine; D-Ribose; Heme; HYXN; Inosine; LACT; L-Arabinose; Maltose; Niacin; Pyridoxal; Riboflavin; Sucrose; Thyminose; Uracil; Uridine; D-Arabinose; PAN; D-Fructose; D-Mannose; L-Rhamnose; beta D-Galactose; Starch; Melibiose.
Boundary reactions, boundary, closed by default: NH3; Nitrite; O2; Amylotriose; BIOT; Cytidine; Cytosine; D-Alanine; Deoxyguanosine; Deoxyinosine; Deoxyuridine; D-Serine; GLUM; Glycerol; GSH; Guanine; Homocysteine; L-Inositol; Ornithine; PPi; XAN; (R)-3-Hydroxybutanoate; 5'-Deoxyadenosine; Calomide; Carnosine; Cbl; Citrate; Cys-Gly; Dulcose; Glycolaldehyde; Maltohexaose; Methanol; N-Acetyl-D-glucosamine; PM; Putrescine; Salicin; Sorbitol; Spermidine; Taurine; Thiamin; TRHL; Ursin; Oxidized glutathione; Adenine; Nicotinamide; 4-Hydroxybenzoate; D-Glutamate; Nitrate; N-Acetyl-D-mannosamine; Siroheme; Selenate; Menaquinone 7; 2-Demethylmenaquinone 8; Menaquinone 8; Ubiquinone-8; ABEE; Neu5Ac; Nicotinamide ribonucleotide; 1,2-Diacyl-sn-glycerol dioctadecanoyl; D-Mannitol; L-Fucose; Arabinan; Amylose; Melitose; H2O2; Sulfite.
Boundary reactions, boundary, leaves the system: Biomass; Butyrate; D-Lactate; Ethanol; Formate; L-Lactate; Propionate; CO2; Acetate; Succinate; (S,S)-2,3-Butanediol; BDOH; H2S; Acetaldehyde; Choline; Acetoacetate; Formaldehyde; Fumarate; indol; Isovaleric acid.